Fructose and mannose metabolism in Salmonella enterica subsp enterica serovar Enteritidis str 639016 6
Subsystem of AGORA2 Salmonella enterica subsp enterica serovar Enteritidis str 639016 6, a genome-scale metabolic model of Salmonella enterica subsp enterica serovar Enteritidis str 639016 6, version 2.01. It holds 19 reactions and 20 genes.

reaction | equation | compartment | EC | gene rule | PMID
FBA2: D-Fructose 1-Phosphate D-Glyceraldehyde-3-Phosphate-Lyase | D-Fructose 1-phosphate ⇌ Dihydroxyacetone phosphate + D-Glyceraldehyde | cytosol | 4.1.2.13 | SEEE0166_RS36310 | -
FCLPA: L-fuculose 1-phosphate aldolase | L-Fuculose 1-phosphate ⇌ Dihydroxyacetone phosphate + (S)-lactaldehyde | cytosol | 4.1.2.17 | SEEE0166_RS35835 | -
RMPA: Rhamnulose-1-phosphate aldolase | L-Rhamnulose 1-phosphate ⇌ Dihydroxyacetone phosphate + (S)-lactaldehyde | cytosol | 4.1.2.19 | SEEE0166_RS33550 | -
FCI: L-fucose isomerase | L-fucose ⇌ L-fuculose | cytosol | 5.3.1.25 | SEEE0166_RS35845 | -
FCLK: L-fuculokinase | ATP + L-fuculose → ADP + L-Fuculose 1-phosphate + H+ | cytosol | 2.7.1.51 | SEEE0166_RS35850 | -
HEX4: Hexokinase (D-Mannose:ATP) | ATP + D-Mannose → ADP + H+ + D-Mannose 6-phosphate | cytosol | 2.7.1.1, 2.7.1.7 | - | -
MAN6PI: Mannose-6-Phosphate Isomerase | D-Mannose 6-phosphate ⇌ D-Fructose 6-phosphate | cytosol | 5.3.1.8 | SEEE0166_RS38735 or SEEE0166_RS33420 or SEEE0166_RS43985 or SEEE0166_RS38845 | -
M1PD: mannitol-1-phosphate 5-dehydrogenase | D-Mannitol 1-phosphate + NAD+ ⇌ D-Fructose 6-phosphate + H+ + NADH | cytosol | 1.1.1.17 | SEEE0166_RS29780 | -
SBTPD: sorbitol-6-phosphate dehydrogenase | NAD+ + D-Sorbitol 6-phosphate ⇌ D-Fructose 6-phosphate + H+ + NADH | cytosol | 1.1.1.140 | SEEE0166_RS35135 | -
PMANM: Phosphomannomutase | D-Mannose 1-phosphate ⇌ D-Mannose 6-phosphate | cytosol | 5.4.2.8 | SEEE0166_RS38840 or SEEE0166_RS38730 | -
MAN1PT2: Mannose-1-Phosphate Guanylyltransferase (GDP) | GDP + H+ + D-Mannose 1-phosphate → GDP-alpha-D-mannose(2-) + phosphate | cytosol | 2.7.7.22 | SEEE0166_RS38735 or SEEE0166_RS38845 | -
GMAND: GDP-D-Mannose Dehydratase | GDP-alpha-D-mannose(2-) → GDP-4-dehydro-6-deoxy-alpha-D-mannose(2-) + H2O | cytosol | 4.2.1.47 | SEEE0166_RS38865 | -
GFUCS: GDP-L-Fucose Synthase | GDP-4-dehydro-6-deoxy-alpha-D-mannose(2-) + H+ + NADPH → GDP-L-fucose(2-) + NADP+ | cytosol | 1.1.1.271 | SEEE0166_RS38860 | -
MANA4: Alpha-galactosidase (EC 3.2.1.22) | H2O + mannotriose (beta-1,4) ⇌ D-Galactose + Melibiose | cytosol | 3.2.1.22 | SEEE0166_RS30640 | -
RMI: L-rhamnose isomerase | L-Rhamnose ⇌ L-Rhamnulose | cytosol | 5.3.1.14 | SEEE0166_RS33545 | -
RMK: rhamnulokinase | ATP + L-Rhamnulose → ADP + H+ + L-Rhamnulose 1-phosphate | cytosol | 2.7.1.5 | SEEE0166_RS33540 | -
SBTD_D2: D-Sorbitol Dehydrogenase (D-Fructose Producing) | NAD+ + D-glucitol → D-Fructose + H+ + NADH | cytosol | 1.1.1.14, 1.1.1.15 | - | -
HEX7: Hexokinase (D-Fructose:ATP) | ATP + D-Fructose → ADP + D-Fructose 6-phosphate + H+ | cytosol | 2.7.1.1, 2.7.1.4 | SEEE0166_RS33440 | -
XYLI2: xylose isomerase | D-glucose ⇌ D-Fructose | cytosol | 5.3.1.5 | SEEE0166_RS29655 | -